iCN718 (mtefagh/sparseQFCA.jl), a genome-scale metabolic model of Acinetobacter baumannii AYE: subsystems with one or two reactions (part 2 of 2)
The model file names no subsystems; reactions are grouped by the subsystem or pathway that their identifiers have in BiGG, VMH, KEGG or MetaCyc, so a group may be only a fragment of its pathway.

- Glyoxylate + H+ + NADPH <-> Glycolate C2H3O3 + NADP+ in the cytosol. Glycolate dehydrogenase (NADP) (EC 1.1.1.79), no gene assigned.
- Glyoxylate + H+ + NADH <-> Glycolate C2H3O3 + NAD+ in the cytosol. Glycolate dehydrogenase (NAD) (EC 1.1.1.26, 1.1.1.29, 1.1.1.79), no gene assigned.
Subsystem: Glyoxylate Metabolism

- Acetyl-CoA + Glycerol 3-phosphate -> 1-acyl-sn-glycerol 3-phosphate + CoA in the cytosol. G3PA, encoded by ABAYE_RS02500.
Subsystem: Glycerolipid metabolism

- 6 Malonyl-[acyl-carrier protein] + 12 NADPH + Propanoyl-ACP -> 6 ACP + 6 CO2 + 12 NADP+ + Pentadecanoyl-ACP in the cytosol. PENACP, encoded by ABAYE_RS11380.
Subsystem: Fatty acid biosynthesis     (pentadecanoic acid; c15:0)

- 10-Formyltetrahydrofolate [cytosol] + 2.77556e-17 2-Acyl-sn-glycero-3-phosphoethanolamine (n-C16:0) [cytosol] + 0.712681 Acetyl-CoA [cytosol] + 1.85968 1-acyl-sn-glycerol 3-phosphate [cytosol] + 5-Amino-1-(5-Phospho-D-ribosyl)imidazole-4-carboxamide [cytosol] + 0.00936 Beta-Alanine [cytosol] + 3 D-Alanine [cytosol] + 2.14019 L-Alanine [cytosol] + (S)-2-Acetolactate [cytosol] + 0.41436 S-Adenosyl-L-methionine [cytosol] + Anthranilate [cytosol] + 0.656542 L-Arginine [cytosol] + 0.535047 L-Asparagine [cytosol] + 1.94005 L-Aspartate [cytosol] + L-Aspartate 4-semialdehyde [cytosol] + 1691.04 ATP C10H12N5O13P3 [cytosol] + 0.176621 Beta hydroxy dodecanoic acid [cytosol] + 1.14043 CDP-1,2-dihexadecanoylglycerol [cytosol] + 0.701854 Chorismate [cytosol] + 4.44508 CTP C9H12N3O14P3 [cytosol] + 0.203271 L-Cysteine [cytosol] + 4.33681e-19 Decanoic acid [cytosol] + 0.0674556 Decanoyl acyl carrier protein [cytosol] + DGMP C10H12N5O7P [cytosol] + 0.287494 Dihydropteroate [cytosol] + 1.73472e-18 Dodecanoic acid [cytosol] + 0.215449 Dodecanoyl-[acp] [cytosol] + DTDP C10H13N2O11P2 [cytosol] + DUMP C9H11N2O8P [cytosol] + 1.75608 D-Erythrose 4-phosphate [cytosol] + 1.13639 FAD [cytosol] + 0.756079 Glyceraldehyde 3-phosphate [cytosol] + 2.87161 L-Glutamine [cytosol] + L-Glutamate 5-semialdehyde [cytosol] + D-Glutamate [cytosol] + 1.35981 Glycine [cytosol] + 6.69183 GTP C10H12N5O14P3 [cytosol] + Hydrogen peroxide [cytosol] + 22.1812 H+ [extracellular space] + Bicarbonate [cytosol] + 0.0773136 Heptadecanoyl-ACP [cytosol] + 4.33681e-19 Heptadecanoic acid [cytosol] + 0.0706794 Heptadecenoyl-ACP [cytosol] + 8.67362e-19 Heptadecenoic acid [cytosol] + 1.26058 Hexanoyl acyl carrier protein [cytosol] + 0.861794 Hexadecenoyl-ACP [cytosol] + 6.93889e-18 Hexadecenoic acid [cytosol] + 0.21028 L-Histidine [cytosol] + 0.64486 L-Isoleucine [cytosol] + 0.1634 Indole [cytosol] + L-Leucine [cytosol] + 0.170519 Lps c [cytosol] + 0.761682 L-Lysine [cytosol] + 0.341121 L-Methionine [cytosol] + 5,10-Methylenetetrahydrofolate [cytosol] + 0.41436 Menaquinone 8 [cytosol] + Sodium [cytosol] + 4.81243 NAD+ [cytosol] + 2.44301 NADPH [cytosol] + 0.0367038 Octanoyl acyl carrier protein [cytosol] + 4.33681e-19 Octadecanoic acid [cytosol] + 1.68161 Octadecenoyl-ACP [cytosol] + 6.93889e-18 Octadecenoic acid [cytosol] + Orotate C5H3N2O4 [cytosol] + 0.0137639 Pentadecanoyl-ACP [cytosol] + 1.0842e-19 Pentadecanoic acid [cytosol] + 4 Phosphoenolpyruvate [cytosol] + 0.64115 Phosphatidylglycerol (dihexadecanoyl, n-C16:0) [cytosol] + 0.411215 L-Phenylalanine [cytosol] + 0.490654 L-Proline [cytosol] + 18.1258 protein [cytosol] + 220.833 5-Phospho-alpha-D-ribose 1-diphosphate [cytosol] + 0.0542249 Pyruvate [cytosol] + Ubiquinol-8 [cytosol] + 0.886014 D-Ribulose 5-phosphate [cytosol] + 2.55362 L-Serine [cytosol] + Succinyl-CoA [cytosol] + 0.014446 Tetradecanoyl-ACP [cytosol] + 1.0842e-19 Tetradecanoic acid [cytosol] + 2,3,4,5-Tetrahydrodipicolinate [cytosol] + 0.563084 L-Threonine [cytosol] + 0.306075 L-Tyrosine [cytosol] + Undecaprenyl-diphospho-N-acetylmuramoyl-(N-acetylglucosamine)-L-alanyl-D-glutaminyl-meso-2,6-diaminopimeloyl-D-alanyl-D-alanine [cytosol] + UDP-N-acetyl-D-glucosamine [cytosol] + 17.3265 Uracil [cytosol] + 4.46452 UTP C9H11N2O15P3 [cytosol] + 21.1812 L-Valine [extracellular space] + 200.507 Xanthine [cytosol] -> 1-Pyrroline-5-carboxylate [cytosol] + 2,3-Dihydrodipicolinate [cytosol] + 0.287494 2 Amino 4 hydroxy 6 hydroxymethyl 7 8 dihydropteridine C7H9N5O2 [cytosol] + D-Glycerate 2-phosphate [cytosol] + C'-(3-Indolyl)-glycerol 3-phosphate [cytosol] + 3-Methyl-2-oxobutanoate [cytosol] + 0.287494 4-Aminobenzoate [cytosol] + 4.29979 ACP [cytosol] + O-Acetyl-L-serine [cytosol] + 1684.15 ADP C10H12N5O10P2 [cytosol] + 0.41436 S-Adenosyl-L-homocysteine [cytosol] + 0.927359 2-Oxoglutarate [cytosol] + 0.8 D-Alanine [extracellular space] + L-Alanine [extracellular space] + 1.57118 AMP C10H12N5O7P [cytosol] + L-Arginine [extracellular space] + L-Asparagine [extracellular space] + L-Aspartate [extracellular space] + 1.14043 CMP C9H12N3O8P [cytosol] + 5.41321 CO2 [cytosol] + 0.54002 CoA [cytosol] + L-Cysteine [extracellular space] + DGTP C10H12N5O13P3 [cytosol] + 0.287494 7,8-Dihydrofolate [cytosol] + (S)-Dihydroorotate [cytosol] + DTMP C10H13N2O8P [cytosol] + DTTP C10H13N2O14P3 [cytosol] + 1.11022e-16 1-deoxy-D-xylulose 5-phosphate [cytosol] + D-Fructose 1-phosphate [cytosol] + 1.13639 FADH2 [cytosol] + Folate [cytosol] + 1.61652 Formate [cytosol] + Fumarate [extracellular space] + 0.92 GDP C10H12N5O11P2 [cytosol] + L-Glutamine [extracellular space] + 0.0741687 L-Glutamate [cytosol] + L-Glutamate [extracellular space] + Glycine [extracellular space] + 0.287494 Glycolate C2H3O3 [cytosol] + 0.08 GMP C10H12N5O8P [cytosol] + 1.69728 H2O [cytosol] + 38.2247 H+ [cytosol] + L-Histidine [extracellular space] + L-Isoleucine [extracellular space] + IMP C10H11N4O8P [cytosol] + L-Leucine [extracellular space] + Malonyl CoA C24H33N7O19P3S [cytosol] + L-Methionine [extracellular space] + 0.41436 Menaquinol 8 [cytosol] + Sodium [extracellular space] + 4.4482 NADH [cytosol] + 2.44301 NADP+ [cytosol] + 0.443007 Ammonium [cytosol] + 0.5 O2 [cytosol] + 1.78158 1,2-dihexadecanoyl-sn-glycerol 3-phosphate [cytosol] + L-Phenylalanine [extracellular space] + 1688.32 Phosphate [cytosol] + 0.00589312 Propanoyl-CoA [cytosol] + Prephenate [cytosol] + 243.453 Diphosphate [cytosol] + L-Proline [extracellular space] + Ubiquinone-8 [cytosol] + L-Serine [extracellular space] + Succinate [cytosol] + 0.712506 5,6,7,8-Tetrahydrofolate [cytosol] + L-Threonine [extracellular space] + 0.0372315 L-Tryptophan [cytosol] + L-Tyrosine [extracellular space] + Undecaprenyl-diphospho-N-acetylmuramoyl-L-alanyl-D-glutamyl-meso-2,6-diaminopimeloyl-D-alanyl-D-alanine [cytosol] + 19.3265 UMP C9H11N2O9P [cytosol] + 21.242 L-Valine [cytosol] + 200.507 Xanthosine 5'-phosphate [cytosol] + 4.34319e-13 D-Xylulose 5-phosphate [cytosol] + 1 D-Xylose [extracellular space]. D Glycerate 2 phosphate transport inout via proton symport, encoded by ABAYE_RS12285 and ABAYE_RS15725 and ABAYE_RS15585 and ABAYE_RS05165 and ABAYE_RS03025 and ABAYE_RS07255 and ABAYE_RS04585 and ABAYE_RS01285 and ABAYE_RS17020 and ABAYE_RS06035 and ABAYE_RS17645 and ABAYE_RS14875 and ABAYE_RS12925 and ABAYE_RS04530 and ABAYE_RS04535 and ABAYE_RS07770 and ABAYE_RS10010 and ABAYE_RS07335 and ABAYE_RS07340 and ABAYE_RS07345 and ABAYE_RS07350 and ABAYE_RS07355 and ABAYE_RS11260 and ABAYE_RS11265 and ABAYE_RS04830 and ABAYE_RS14890 and ABAYE_RS10175 and ABAYE_RS06170 and ABAYE_RS13170 and ABAYE_RS15425 and ABAYE_RS17245 and ABAYE_RS17250 and ABAYE_RS18250 and ABAYE_RS18690 and ABAYE_RS02090 and ABAYE_RS09215 and ABAYE_RS18220 and ABAYE_RS03620 and ABAYE_RS06075 and ABAYE_RS07485 and ABAYE_RS17645 and ABAYE_RS02015 and ABAYE_RS08735 and ABAYE_RS01175 and ABAYE_RS06170 and ABAYE_RS13170 and ABAYE_RS15425 and ABAYE_RS17245 and ABAYE_RS17250 and ABAYE_RS18250 and ABAYE_RS18690 and ABAYE_RS02420 and ABAYE_RS13000 and ABAYE_RS19090 and ABAYE_RS19460 and ABAYE_RS02090 and ABAYE_RS18570 and ABAYE_RS06005 and ABAYE_RS02415 and ABAYE_RS14015 and ABAYE_RS06170 and ABAYE_RS13170 and ABAYE_RS15425 and ABAYE_RS17245 and ABAYE_RS17250 and ABAYE_RS18250 and ABAYE_RS18690 and ABAYE_RS06170 and ABAYE_RS13170 and ABAYE_RS15425 and ABAYE_RS17245 and ABAYE_RS17250 and ABAYE_RS18250 and ABAYE_RS18690 and ABAYE_RS06170 and ABAYE_RS13170 and ABAYE_RS15425 and ABAYE_RS17245 and ABAYE_RS17250 and ABAYE_RS18250 and ABAYE_RS18690 and ABAYE_RS06170 and ABAYE_RS13170 and ABAYE_RS15425 and ABAYE_RS17245 and ABAYE_RS17250 and ABAYE_RS18250 and ABAYE_RS18690 and ABAYE_RS02990 and ABAYE_RS05960 and ABAYE_RS06030 and ABAYE_RS07255 and ABAYE_RS16130 and ABAYE_RS06435 and ABAYE_RS16260 and ABAYE_RS16260 and ABAYE_RS16260 and ABAYE_RS06170 and ABAYE_RS13170 and ABAYE_RS15425 and ABAYE_RS17245 and ABAYE_RS17250 and ABAYE_RS18250 and ABAYE_RS18690 and ABAYE_RS06170 and ABAYE_RS13170 and ABAYE_RS15425 and ABAYE_RS17245 and ABAYE_RS17250 and ABAYE_RS18250 and ABAYE_RS18690 and ABAYE_RS04905 and ABAYE_RS10515 and ABAYE_RS01255 and ABAYE_RS05235 and ABAYE_RS01965 and ABAYE_RS01365 and ABAYE_RS06170 and ABAYE_RS13170 and ABAYE_RS15425 and ABAYE_RS17245 and ABAYE_RS17250 and ABAYE_RS18250 and ABAYE_RS18690 and ABAYE_RS08555 and ABAYE_RS04795 and ABAYE_RS03580 and ABAYE_RS06470 and ABAYE_RS01060 and ABAYE_RS02880 and ABAYE_RS01365 and ABAYE_RS19090 and ABAYE_RS01015 and ABAYE_RS17635 and ABAYE_RS03915 and ABAYE_RS11080 and ABAYE_RS11390 and ABAYE_RS02405 and ABAYE_RS02010 and ABAYE_RS06170 and ABAYE_RS13170 and ABAYE_RS15425 and ABAYE_RS17245 and ABAYE_RS17250 and ABAYE_RS18250 and ABAYE_RS18690 and ABAYE_RS05125 and ABAYE_RS16485 and ABAYE_RS10020 and ABAYE_RS01955 and ABAYE_RS15605 and ABAYE_RS17535 and ABAYE_RS01280 and ABAYE_RS07990 and ABAYE_RS04130 and ABAYE_RS01960 and ABAYE_RS15190 and ABAYE_RS02960 and ABAYE_RS08425 and ABAYE_RS03770 and ABAYE_RS19265.
Subsystem: 2PG transport

- 2.75386e-16 2-Oxoglutarate [cytosol] + Beta-Alanine [cytosol] + CoA [cytosol] + 5.4 H+ [extracellular space] + 0.479353 Indole [cytosol] + NAD+ [cytosol] + 29.5122 5-Phospho-alpha-D-ribose 1-diphosphate [cytosol] + Pyruvate [cytosol] + 0.479353 L-Serine [cytosol] + 26.3196 Uracil [cytosol] + 5.4 L-Valine [extracellular space] + 3.19251 Xanthine [cytosol] + 6.13343 D-Xylose [extracellular space] <-> 2.75386e-16 3-Methyl-2-oxobutanoate [cytosol] + Acetyl-CoA [cytosol] + L-Alanine [cytosol] + CO2 [cytosol] + 2.75386e-16 L-Glutamate [cytosol] + 0.479353 H2O [cytosol] + 5.4 H+ [cytosol] + NADH [cytosol] + 29.5122 Diphosphate [cytosol] + 0.479353 L-Tryptophan [cytosol] + 26.3196 UMP C9H11N2O9P [cytosol] + 5.4 L-Valine [cytosol] + 3.19251 Xanthosine 5'-phosphate [cytosol] + 6.13343 D-Xylulose 5-phosphate [cytosol]. B alanine pyruvate aminotransferase (EC 2.6.1.18), encoded by ABAYE_RS06905 and ABAYE_RS18710 and ABAYE_RS10020 and ABAYE_RS15190 and ABAYE_RS02960 and ABAYE_RS08425 and ABAYE_RS19265.
Subsystem: beta-Alanine metabolism

- L-Malate [cytosol] + Succinate [extracellular space] <-> L-Malate [extracellular space] + Succinate [cytosol]. SUCMALt, no gene assigned.
Subsystem: MAL transport

- 2-(alpha-Hydroxyethyl)thiamine diphosphate [cytosol] + 1.40502e-16 2-Oxoglutarate [cytosol] + 64.5063 H+ [extracellular space] + 0.0887733 Indole [cytosol] + 23.0136 5-Phospho-alpha-D-ribose 1-diphosphate [cytosol] + Pyruvate [cytosol] + 0.0887733 L-Serine [cytosol] + 21.1437 Uracil [cytosol] + 64.5063 L-Valine [extracellular space] + 1.86988 Xanthine [cytosol] + 2.10151 D-Xylose [extracellular space] -> 1.40502e-16 3-Methyl-2-oxobutanoate [cytosol] + (S)-2-Acetolactate [cytosol] + 1.40502e-16 L-Glutamate [cytosol] + 0.0887733 H2O [cytosol] + 64.5063 H+ [cytosol] + 23.0136 Diphosphate [cytosol] + Thiamine diphosphate [cytosol] + 0.0887733 L-Tryptophan [cytosol] + 21.1437 UMP C9H11N2O9P [cytosol] + 64.5063 L-Valine [cytosol] + 1.86988 Xanthosine 5'-phosphate [cytosol] + 2.10151 D-Xylulose 5-phosphate [cytosol]. Acetolactate synthase (step 2), encoded by ABAYE_RS16140 and ABAYE_RS10020 and ABAYE_RS15190 and ABAYE_RS02960 and ABAYE_RS08425 and ABAYE_RS19265.
Subsystem: Amino acid metabolism: Valine, Leucine and Isoleucine biosynthesis

- CTP C9H12N3O14P3 [cytosol] + 1 H2O [cytosol] + 2.025 H+ [extracellular space] + 6.2797e-16 Indole [cytosol] + 1148.24 5-Phospho-alpha-D-ribose 1-diphosphate [cytosol] + 6.2797e-16 L-Serine [cytosol] + 1147.57 Uracil [cytosol] + 2.025 L-Valine [extracellular space] + 0.670247 Xanthine [cytosol] + 9.41469e-14 D-Xylose [extracellular space] -> 1.025 H+ [cytosol] + Ammonium [cytosol] + 1148.24 Diphosphate [cytosol] + 6.2797e-16 L-Tryptophan [cytosol] + 1147.57 UMP C9H11N2O9P [cytosol] + UTP C9H11N2O15P3 [cytosol] + 2.025 L-Valine [cytosol] + 0.670247 Xanthosine 5'-phosphate [cytosol] + 9.41469e-14 D-Xylulose 5-phosphate [cytosol]. DCTP deaminase (EC 3.5.4.13), encoded by ABAYE_RS15080 and ABAYE_RS10020 and ABAYE_RS15190 and ABAYE_RS08425 and ABAYE_RS19265.
Subsystem: Pyrimidine metabolism

- ACP [cytosol] + Acetyl-CoA [cytosol] + 2.97318e-17 2-Oxoglutarate [cytosol] + 12.2312 H+ [extracellular space] + 0.0221933 Indole [cytosol] + 12.5371 5-Phospho-alpha-D-ribose 1-diphosphate [cytosol] + 0.0221933 L-Serine [cytosol] + 10.5924 Uracil [cytosol] + 12.2312 L-Valine [extracellular space] + 1.94474 Xanthine [cytosol] + 1.31404 D-Xylose [extracellular space] -> 2.97318e-17 3-Methyl-2-oxobutanoate [cytosol] + Acetyl-ACP [cytosol] + CoA [cytosol] + 2.97318e-17 L-Glutamate [cytosol] + 0.0221933 H2O [cytosol] + 12.2312 H+ [cytosol] + 12.5371 Diphosphate [cytosol] + 0.0221933 L-Tryptophan [cytosol] + 10.5924 UMP C9H11N2O9P [cytosol] + 12.2312 L-Valine [cytosol] + 1.94474 Xanthosine 5'-phosphate [cytosol] + 1.31404 D-Xylulose 5-phosphate [cytosol]. Acetyl-CoA ACP transacylase (EC 2.3.1.-, 2.3.1.179, 2.3.1.180), encoded by ABAYE_RS12850 and ABAYE_RS10020 and ABAYE_RS15190 and ABAYE_RS02960 and ABAYE_RS08425 and ABAYE_RS19265.
- ACP + Malonyl CoA C24H33N7O19P3S -> CoA + Malonyl-[acyl-carrier protein] in the cytosol. Malonyl-CoA-ACP transacylase (EC 2.3.1.-, 2.3.1.0, 2.3.1.39), encoded by ABAYE_RS14920.
Subsystem: Membrane Lipid Metabolism

- Acetyl-ACP + 8 Malonyl-[acyl-carrier protein] + 16 NADPH -> 8 ACP + 8 CO2 + 16 NADP+ + Octanoyl acyl carrier protein in the cytosol. OCTACP, encoded by ABAYE_RS11380.
Subsystem: Fatty acid biosynthesis      (octadecanoic acid; c18:0)

- 5-amino-1-(5-phospho-D-ribosyl)imidazole [cytosol] + 1.10688e-17 2-Oxoglutarate [cytosol] + CO2 [cytosol] + 2.025 H+ [extracellular space] + 0.247752 Indole [cytosol] + 42.691 5-Phospho-alpha-D-ribose 1-diphosphate [cytosol] + 0.247752 L-Serine [cytosol] + 42.3695 Uracil [cytosol] + 2.025 L-Valine [extracellular space] + 0.32145 Xanthine [cytosol] + 0.938381 D-Xylose [extracellular space] <-> 1.10688e-17 3-Methyl-2-oxobutanoate [cytosol] + 5-amino-1-(5-phospho-D-ribosyl)imidazole-4-carboxylate [cytosol] + 1.10688e-17 L-Glutamate [cytosol] + 0.247752 H2O [cytosol] + 3.025 H+ [cytosol] + 42.691 Diphosphate [cytosol] + 0.247752 L-Tryptophan [cytosol] + 42.3695 UMP C9H11N2O9P [cytosol] + 2.025 L-Valine [cytosol] + 0.32145 Xanthosine 5'-phosphate [cytosol] + 0.938381 D-Xylulose 5-phosphate [cytosol]. Phosphoribosylaminoimidazole carboxylase (EC 4.1.1.21), encoded by ABAYE_RS05590 and ABAYE_RS10020 and ABAYE_RS15190 and ABAYE_RS02960 and ABAYE_RS08425 and ABAYE_RS19265.
Subsystem: IMP Biosynthesis

- 5 Glycine + Undecaprenyl-diphospho-N-acetylmuramoyl-L-alanyl-D-glutamyl-meso-2,6-diaminopimeloyl-D-alanyl-D-alanine -> Undecaprenyl-diphospho-N-acetylmuramoyl-(N-acetylglucosamine)-L-alanyl-D-glutaminyl-meso-2,6-diaminopimeloyl-D-alanyl-D-alanine in the cytosol. LADMA6, no gene assigned.
- ATP C10H12N5O13P3 + Ammonium + UDP-N-acetyl-D-glucosamine + Undecaprenyl-diphospho-N-acetylmuramoyl-L-alanyl-D-glutamyl-meso-2,6-diaminopimeloyl-D-alanyl-D-alanine -> ADP C10H12N5O10P2 + 2 H+ + Phosphate + Undecaprenyl-diphospho-N-acetylmuramoyl-(N-acetylglucosamine)-L-alanyl-D-glutaminyl-meso-2,6-diaminopimeloyl-D-alanyl-D-alanine + UDP C9H11N2O12P2 in the cytosol. GLNSP3 (EC 6.3.1.2), encoded by ABAYE_RS07520 and ABAYE_RS01275.
Subsystem: Peptidoglycan biosynthesis

- 2,3-Dihydrodipicolinate [cytosol] + 16766 H+ [extracellular space] + 5.75096e-14 Indole [cytosol] + NADH [cytosol] + 59.3618 5-Phospho-alpha-D-ribose 1-diphosphate [cytosol] + 5.75096e-14 L-Serine [cytosol] + 57.4252 Uracil [cytosol] + 16766 L-Valine [extracellular space] + 1.93663 Xanthine [cytosol] + 4728.88 D-Xylose [extracellular space] -> 5.75096e-14 H2O [cytosol] + 16765 H+ [cytosol] + NAD+ [cytosol] + 59.3618 Diphosphate [cytosol] + 2,3,4,5-Tetrahydrodipicolinate [cytosol] + 5.75096e-14 L-Tryptophan [cytosol] + 57.4252 UMP C9H11N2O9P [cytosol] + 16766 L-Valine [cytosol] + 1.93663 Xanthosine 5'-phosphate [cytosol] + 4728.88 D-Xylulose 5-phosphate [cytosol]. Dihydrodipicolinate reductase (NADH) reversible (EC 1.3.1.26), encoded by ABAYE_RS00740 and ABAYE_RS10020 and ABAYE_RS15190 and ABAYE_RS08425 and ABAYE_RS19265.
Subsystem: Lysine biosynthesis

- ATP C10H12N5O13P3 + D-Fructose 1-phosphate + H2O + NAD+ -> 3-Phospho-D-glycerate + ADP C10H12N5O10P2 + Dihydroxyacetone phosphate + 2.22045e-16 (R)-Glycerate + 3 H+ + NADH in the cytosol. D Fructose 1 phosphate D glyceraldehyde 3 phosphate lyase (EC 4.1.2.13), encoded by ABAYE_RS10665 and ABAYE_RS14150 and ABAYE_RS04775.
Subsystem: Fructose and mannose metabolism

- Acetyl-ACP + 8 Malonyl-[acyl-carrier protein] + 15 NADPH -> 8 ACP + 8 CO2 + 15 NADP+ + Octadecenoyl-ACP in the cytosol. OCTEACP, encoded by ABAYE_RS11380.
Subsystem: Fatty acid biosynthesis      (octadecenoic acid; c18:1)

- Acetyl-ACP + 7 Malonyl-[acyl-carrier protein] + 13 NADPH -> 7 ACP + 7 CO2 + Hexadecenoyl-ACP + 13 NADP+ in the cytosol. HEXEACP, encoded by ABAYE_RS11380.
Subsystem: Fatty acid biosynthesis      (hexadecenoic acid; c16:1)

- 7 Malonyl-[acyl-carrier protein] + 14 NADPH + Propanoyl-ACP -> 7 ACP + 7 CO2 + Heptadecanoyl-ACP + 14 NADP+ in the cytosol. HEPACP, encoded by ABAYE_RS11380.
Subsystem: Fatty acid biosynthesis     (heptadecanoic acid; c17:0)

- (S)-3-Methyl-2-oxopentanoate + L-Glutamate <-> 2-Oxoglutarate + L-Isoleucine in the cytosol. Branched-chain-amino-acid transaminase, encoded by ABAYE_RS03435.
Subsystem: Stickland Reaction

- 6.24527e-16 2-Oxoglutarate [cytosol] + 128.456 H+ [extracellular space] + 0.0887733 Indole [cytosol] + 74.6535 5-Phospho-alpha-D-ribose 1-diphosphate [cytosol] + Pyruvate [cytosol] + 0.0887733 L-Serine [cytosol] + Thiamine diphosphate [cytosol] + 74.1877 Uracil [cytosol] + 128.456 L-Valine [extracellular space] + 0.465835 Xanthine [cytosol] + 3.41061e-13 D-Xylose [extracellular space] -> 2-(alpha-Hydroxyethyl)thiamine diphosphate [cytosol] + 6.24527e-16 3-Methyl-2-oxobutanoate [cytosol] + CO2 [cytosol] + 6.24527e-16 L-Glutamate [cytosol] + 0.0887733 H2O [cytosol] + 127.456 H+ [cytosol] + 74.6535 Diphosphate [cytosol] + 0.0887733 L-Tryptophan [cytosol] + 74.1877 UMP C9H11N2O9P [cytosol] + 128.456 L-Valine [cytosol] + 0.465835 Xanthosine 5'-phosphate [cytosol] + 3.41061e-13 D-Xylulose 5-phosphate [cytosol]. Acetolactate synthase (step 1), encoded by ABAYE_RS10020 and ABAYE_RS15190 and ABAYE_RS02960 and ABAYE_RS08425 and ABAYE_RS19265.
Subsystem: Glycolysis/Gluconeogensis/Butanoate metabolism

- 7 Malonyl-[acyl-carrier protein] + 13 NADPH + Propanoyl-ACP -> 7 ACP + 7 CO2 + Heptadecenoyl-ACP + 13 NADP+ in the cytosol. HEPEACP, encoded by ABAYE_RS11380.
Subsystem: Fatty acid biosynthesis     (heptadecenoic acid; c17:1)

- Formate + NAD+ -> CO2 + NADH in the cytosol. Formate dehydrogenase (EC 1.2.1.2), encoded by ABAYE_RS04780.
Subsystem: Methane metabolism

- ATP C10H12N5O13P3 [cytosol] + H2O [cytosol] + Succinate [extracellular space] -> ADP C10H12N5O10P2 [cytosol] + H+ [cytosol] + Phosphate [cytosol] + Succinate [cytosol]. Succinate transport via ABC system, no gene assigned.
Subsystem: SUCC transport

- ATP C10H12N5O13P3 [cytosol] + H2O [cytosol] + Ornithine [extracellular space] -> ADP C10H12N5O10P2 [cytosol] + H+ [cytosol] + Ornithine [cytosol] + Phosphate [cytosol]. Ornithine transport via ABC system (EC 3.6.3.21), encoded by ABAYE_RS11415.
Subsystem: ORN transport

- ATP C10H12N5O13P3 [cytosol] + 16.1938 H+ [extracellular space] + 1.17267e-15 Indole [cytosol] + 33.871 5-Phospho-alpha-D-ribose 1-diphosphate [cytosol] + 1.17267e-15 L-Serine [cytosol] + 33.871 Uracil [cytosol] + 16.1938 L-Valine [extracellular space] + 7.10543e-15 Xanthine [cytosol] + 0.86403 D-Xylose [extracellular space] -> ADP C10H12N5O10P2 [cytosol] + 1.17267e-15 H2O [cytosol] + 16.1938 H+ [cytosol] + Phosphate [cytosol] + 33.871 Diphosphate [cytosol] + 1.17267e-15 L-Tryptophan [cytosol] + 33.871 UMP C9H11N2O9P [cytosol] + 16.1938 L-Valine [cytosol] + 7.10543e-15 Xanthosine 5'-phosphate [cytosol] + 0.86403 D-Xylulose 5-phosphate [cytosol]. ATPB, encoded by ABAYE_RS16400 and ABAYE_RS10020 and ABAYE_RS15190 and ABAYE_RS08425 and ABAYE_RS19265.
Subsystem: Purine metabolism

- Glycine + H2O + O2 -> Glyoxylate + Hydrogen peroxide + Ammonium in the cytosol. Glycine oxidase (EC 1.4.3.19, 1.4.3.3), encoded by ABAYE_RS14485.
Subsystem: Glyoxylate and dicarboxylate metabolism

- ACP + Propanoyl-CoA -> CoA + Propanoyl-ACP in the cytosol. PPACO, encoded by ABAYE_RS11380.
Subsystem: Fatty acid biosynthesis

- Acetyl-ACP [cytosol] + 27.8625 H+ [extracellular space] + 1.8269e-15 Indole [cytosol] + 4 Malonyl-[acyl-carrier protein] [cytosol] + 8 NADPH [cytosol] + 13.2952 5-Phospho-alpha-D-ribose 1-diphosphate [cytosol] + 1.8269e-15 L-Serine [cytosol] + 13.2405 Uracil [cytosol] + 27.8625 L-Valine [extracellular space] + 0.0547798 Xanthine [cytosol] + 1.68976e-12 D-Xylose [extracellular space] -> 4 ACP [cytosol] + 4 CO2 [cytosol] + Decanoyl acyl carrier protein [cytosol] + 1.8269e-15 H2O [cytosol] + 27.8625 H+ [cytosol] + 8 NADP+ [cytosol] + 13.2952 Diphosphate [cytosol] + 1.8269e-15 L-Tryptophan [cytosol] + 13.2405 UMP C9H11N2O9P [cytosol] + 27.8625 L-Valine [cytosol] + 0.0547798 Xanthosine 5'-phosphate [cytosol] + 1.68976e-12 D-Xylulose 5-phosphate [cytosol]. DECACP, encoded by ABAYE_RS11380 and ABAYE_RS10020 and ABAYE_RS15190 and ABAYE_RS08425 and ABAYE_RS19265.
Subsystem: Fatty acid biosynthesis             (decanoic acid; c10:0)

- 7,8-Dihydrofolate [cytosol] + 37.2188 H+ [extracellular space] + 0.168646 Indole [cytosol] + NADH [cytosol] + 4.68585 5-Phospho-alpha-D-ribose 1-diphosphate [cytosol] + 0.168646 L-Serine [cytosol] + 4.07038 Uracil [cytosol] + 37.2188 L-Valine [extracellular space] + 0.615467 Xanthine [cytosol] + 6.60805 D-Xylose [extracellular space] -> 0.168646 H2O [cytosol] + 36.2188 H+ [cytosol] + NAD+ [cytosol] + 4.68585 Diphosphate [cytosol] + 5,6,7,8-Tetrahydrofolate [cytosol] + 0.168646 L-Tryptophan [cytosol] + 4.07038 UMP C9H11N2O9P [cytosol] + 37.2188 L-Valine [cytosol] + 0.615467 Xanthosine 5'-phosphate [cytosol] + 6.60805 D-Xylulose 5-phosphate [cytosol]. Dihydrofolate reductase (NAD+) (EC 1.5.1.3), encoded by ABAYE_RS19460 and ABAYE_RS10020 and ABAYE_RS15190 and ABAYE_RS08425 and ABAYE_RS19265.
Subsystem: One carbon pool by folate

- Phosphate [cytosol] -> Phosphate [extracellular space]. Inorganic phosphate exchange, diffusion, encoded by ABAYE_RS14070.
Subsystem: Transport of unknown mechanism